A KEGG organism pathway
Organism: Capnocytophaga sp. oral taxon 323 (Prokaryotes > Bacteria > Bacteroidota > Capnocytophaga)
Genes are placed on KEGG's reference pathway by orthology. The organism may not use every step.

Reaction sequence 1:
1) L-Glutamate => L-Glutamyl-tRNA(Glu). tRNA(Glu) + L-Glutamate + ATP <=> L-Glutamyl-tRNA(Glu) + Diphosphate + AMP (R05578, EC 6.1.1.17). Catalysed by glutamyl-tRNA synthetase: AM608_02665.
2) L-Glutamyl-tRNA(Glu) => (S)-4-Amino-5-oxopentanoate. L-Glutamyl-tRNA(Glu) + NADPH + H+ <=> (S)-4-Amino-5-oxopentanoate + tRNA(Glu) + NADP+ (R04109, EC 1.2.1.70). Catalysed by glutamyl-tRNA reductase: AM608_10920.
3) (S)-4-Amino-5-oxopentanoate => 5-Aminolevulinate. 5-Aminolevulinate <=> (S)-4-Amino-5-oxopentanoate (R02272, EC 5.4.3.8). Catalysed by glutamate-1-semialdehyde 2,1-aminomutase: AM608_07930.
4) 5-Aminolevulinate => Porphobilinogen. 2 5-Aminolevulinate <=> Porphobilinogen + 2 H2O (R00036, EC 4.2.1.24). Catalysed by porphobilinogen synthase: AM608_09980.
5) Porphobilinogen => Hydroxymethylbilane. 4 Porphobilinogen + H2O <=> Hydroxymethylbilane + 4 Ammonia (R00084, EC 2.5.1.61). Catalysed by hydroxymethylbilane synthase: AM608_10930.
6) Hydroxymethylbilane => Uroporphyrinogen III. Hydroxymethylbilane <=> Uroporphyrinogen III + H2O (R03165, EC 4.2.1.75). Catalysed by uroporphyrinogen-III synthase: AM608_06605, AM608_11020.
7) Uroporphyrinogen III => Coproporphyrinogen III. Uroporphyrinogen III <=> Coproporphyrinogen III + 4 CO2 (R03197, EC 4.1.1.37). Catalysed by uroporphyrinogen decarboxylase: hemE (AM608_04085).
8) Coproporphyrinogen III => Protoporphyrinogen IX. Coproporphyrinogen III + 2 S-Adenosyl-L-methionine <=> Protoporphyrinogen IX + 2 CO2 + 2 L-Methionine + 2 5'-Deoxyadenosine (R06895, EC 1.3.98.3). Catalysed by oxygen-independent coproporphyrinogen III oxidase: AM608_02300.
9) Protoporphyrinogen IX => Protoporphyrin. Protoporphyrinogen IX + 3 Acceptor <=> Protoporphyrin + 3 Reduced acceptor (R12605, EC 1.3.99.-). Catalysed by protoporphyrinogen IX oxidase: AM608_10305.
10) Protoporphyrin => Heme. Protoporphyrin + Fe2+ <=> Heme + 2 H+ (R00310, EC 4.98.1.1). Catalysed by protoporphyrin/coproporphyrin ferrochelatase: AM608_10310.

Further reactions:
* Hydrogenobyrinate a,c diamide => Cob(II)yrinate a,c diamide. Hydrogenobyrinate a,c diamide + Cobalt ion + ATP + H2O <=> Cob(II)yrinate a,c diamide + Orthophosphate + ADP + H+ (R05227, EC 6.6.1.2). Catalysed by cobaltochelatase CobN: AM608_06850.
* Coproporphyrin III => Fe-coproporphyrin III. Fe-coproporphyrin III + 2 H+ <=> Coproporphyrin III + Fe2+ (R11329, EC 4.99.1.9). Catalysed by protoporphyrin/coproporphyrin ferrochelatase: AM608_10310.
* Uroporphyrinogen I => Coproporphyrinogen I. Uroporphyrinogen I <=> Coproporphyrinogen I + 4 CO2 (R04972, EC 4.1.1.37). Catalysed by uroporphyrinogen decarboxylase: hemE.

Name of this pathway: Porphyrin metabolism - Capnocytophaga sp. oral taxon 323
KEGG pathway col00860
Class: Metabolism > Metabolism of cofactors and vitamins

Modules complete in this genome:
* Heme biosynthesis, plants and bacteria, glutamate => heme (M00121)
